De Novo Triacylglycerol Biosynthesis TG(a-25:0/16:0/i-21:0) (SMP0110764, PW111807)

Organism: Bos taurus
Category: Metabolic
Propagated by homology from PW039810

Summary
A triglyceride (TG, triacylglycerol, TAG, or triacylglyceride) is an ester derived from glycerol and three fatty acids. Triglycerides are the main constituents of body fat in humans and other animals, as well as vegetable fat. They are also present in the blood to enable the bidirectional transference of adipose fat and blood glucose from the liver, and are a major component of human skin oils (Wikipedia). De novo biosynthesis of triglycerides is also known as the phosphatidic acid pathway, and it is mainly associated with the liver and adipose tissue. All membrane-localized enzymes are coloured dark green in the image. First, dihydroxyacetone phosphate (or glycerone phosphate) from glycolysis is used by the cytosolic enzyme glycerol-3-phosphate dehydrogenase [NAD(+)] to synthesize sn-glycerol 3-phosphate. Second, the mitochondrial outer membrane enzyme glycerol-3-phosphate acyltransferase esterifies an acyl-group to the sn-1 position of sn-glycerol 3-phosphate to form 1-acyl-sn-glycerol 3-phosphate (lysophosphatidic acid or LPA). The next three steps are localized to the endoplasmic reticulum membrane. The enzyme 1-acyl-sn-glycerol-3-phosphate acyltransferase converts LPA into phosphatidic acid (1,2-diacyl-sn-glycerol 3-phosphate) by esterifying an acyl-group to the sn-2 position of the glycerol backbone. Next, magnesium-dependent phosphatidate phosphatase catalyzes the conversion of phosphatidic acid into diacylglycerol. Last, the enzyme diacylglycerol O-acyltransferase synthesizes triacylglycerol from diacylglycerol and a fatty acyl-CoA.

Reactions and transport
1. NADH + Dihydroxyacetone phosphate + Hydrogen Ion => NAD + Glycerol 3-phosphate; enzyme: Glycerol-3-phosphate dehydrogenase [NAD(+)], cytoplasmic (GPD1)
2. Anteisopentacosanoyl-CoA + Glycerol 3-phosphate => Coenzyme A + LPA(a-25:0/0:0); enzyme: Dihydroxyacetone phosphate acyltransferase (GNPAT)
3. Transport: LPA(a-25:0/0:0) [Mitochondrial Outer Membrane] => LPA(a-25:0/0:0) [Endoplasmic Reticulum Membrane]
4. LPA(a-25:0/0:0) + Palmityl-CoA => Coenzyme A + PA(a-25:0/16:0); enzyme: 1-acyl-sn-glycerol-3-phosphate acyltransferase alpha (AGPAT1)
5. PA(a-25:0/16:0) + Water => DG(a-25:0/16:0/0:0) + Phosphate; enzyme: Lipin 1 (LPIN1)
6. DG(a-25:0/16:0/0:0) + Isoheneicosanoyl-CoA => Coenzyme A + TG(a-25:0/16:0/i-21:0); enzyme: Diacylglycerol O-acyltransferase 1 (DGAT1)

Linked pathways
Glycolysis via Dihydroxyacetone phosphate

Proteins
Glycerol-3-phosphate dehydrogenase [NAD(+)], cytoplasmic (GPD1, Q5EA88); Dihydroxyacetone phosphate acyltransferase (GNPAT, A4IF87); Lipin 1 (LPIN1, E1BPE8); Diacylglycerol O-acyltransferase 1 (DGAT1, Q8MK44); 1-acyl-sn-glycerol-3-phosphate acyltransferase alpha (AGPAT1, Q95JH2)

Metabolites
Anteisopentacosanoyl-CoA; Coenzyme A; DG(a-25:0/16:0/0:0); Dihydroxyacetone phosphate; Glycerol 3-phosphate; Hydrogen Ion; Isoheneicosanoyl-CoA; LPA(a-25:0/0:0); NAD; NADH; PA(a-25:0/16:0); Palmityl-CoA; Phosphate; TG(a-25:0/16:0/i-21:0); Water

References
PMID 8944226